Carbon metabolism - Clostridium baratii
KEGG pathway cbv01200
Organism: Clostridium baratii (Prokaryotes > Bacteria > Clostridia > Clostridium)
Genes are placed on KEGG's reference pathway by orthology. The organism may not use every step.
Class: Pathway map

## Glycolysis (Embden-Meyerhof pathway), glucose => pyruvate (module M00001, complete in this genome)
(1) alpha-D-Glucose => alpha-D-Glucose 6-phosphate. ATP + alpha-D-Glucose <=> ADP + alpha-D-Glucose 6-phosphate (R01786, EC 2.7.1.2). Catalysed by glucokinase: U729_705, U729_848.
(2) alpha-D-Glucose 6-phosphate <=> D-Fructose 6-phosphate (R13199, EC 5.3.1.9). Catalysed by glucose-6-phosphate isomerase: pgi (U729_1496).
(3) D-Fructose 6-phosphate => D-Fructose 1,6-bisphosphate. ATP + D-Fructose 6-phosphate <=> ADP + D-Fructose 1,6-bisphosphate (R00756, EC 2.7.1.11). Catalysed by 6-phosphofructokinase 1: pfkA (U729_762); ATP-dependent phosphofructokinase / diphosphate-dependent phosphofructokinase: U729_118, pfkA1 (U729_2022).
(4) D-Fructose 1,6-bisphosphate <=> Glycerone phosphate + D-Glyceraldehyde 3-phosphate (R01068, EC 4.1.2.13). Catalysed by fructose-bisphosphate aldolase, class II: fba (U729_206).
(5) Glycerone phosphate <=> D-Glyceraldehyde 3-phosphate. D-Glyceraldehyde 3-phosphate <=> Glycerone phosphate (R01015, EC 5.3.1.1). Catalysed by triosephosphate isomerase (TIM): tpiA (U729_338).
(6) D-Glyceraldehyde 3-phosphate <=> 3-Phospho-D-glyceroyl phosphate. D-Glyceraldehyde 3-phosphate + Orthophosphate + NAD+ <=> 3-Phospho-D-glyceroyl phosphate + NADH + H+ (R01061, EC 1.2.1.12). Catalysed by glyceraldehyde 3-phosphate dehydrogenase (phosphorylating): gap (U729_340).
(7) 3-Phospho-D-glyceroyl phosphate <=> 3-Phospho-D-glycerate. ATP + 3-Phospho-D-glycerate <=> ADP + 3-Phospho-D-glyceroyl phosphate (R01512, EC 2.7.2.3). Catalysed by phosphoglycerate kinase: U729_339.
(8) 3-Phospho-D-glycerate <=> 2-Phospho-D-glycerate. 2-Phospho-D-glycerate <=> 3-Phospho-D-glycerate (R01518, EC 5.4.2.12). Catalysed by 2,3-bisphosphoglycerate-independent phosphoglycerate mutase: gpmI (U729_337); 2,3-bisphosphoglycerate-independent phosphoglycerate mutase: U729_239.
(9) 2-Phospho-D-glycerate <=> Phosphoenolpyruvate. 2-Phospho-D-glycerate <=> Phosphoenolpyruvate + H2O (R00658, EC 4.2.1.11). Catalysed by enolase 1/2/3: eno (U729_329).
(10) Phosphoenolpyruvate => Pyruvate. ATP + Pyruvate <=> ADP + Phosphoenolpyruvate (R00200, EC 2.7.1.40). Catalysed by pyruvate kinase: pyk (U729_1700), U729_1960, pyk (U729_643), pyk (U729_761).

## Pyruvate oxidation, pyruvate => acetyl-CoA (module M00307, complete in this genome)
(1) Pyruvate + Thiamin diphosphate => 2-(alpha-Hydroxyethyl)thiamine diphosphate. Reaction R00014. No gene is listed for this step.
(2) 2-(alpha-Hydroxyethyl)thiamine diphosphate + Enzyme N6-(lipoyl)lysine => [Dihydrolipoyllysine-residue acetyltransferase] S-acetyldihydrolipoyllysine + Thiamin diphosphate. Reaction R03270. No gene is listed for this step.
(3) [Dihydrolipoyllysine-residue acetyltransferase] S-acetyldihydrolipoyllysine => Acetyl-CoA + Enzyme N6-(dihydrolipoyl)lysine. Reaction R02569. No gene is listed for this step.
  Alternative to steps 1-3: Pyruvate => Acetyl-CoA. Pyruvate + CoA + NAD+ <=> Acetyl-CoA + CO2 + NADH + H+ (R00209, EC 1.2.1.104). Catalysed by dihydrolipoyl dehydrogenase: lpdA (U729_2127). Alternatively: 2 Reduced ferredoxin + Acetyl-CoA + CO2 + 2 H+ <=> 2 Oxidized ferredoxin + Pyruvate + CoA (R01196, EC 1.2.7.1, 1.2.7.11). Catalysed by 2-oxoglutarate/2-oxoacid ferredoxin oxidoreductase subunit alpha: U729_1762; 2-oxoglutarate/2-oxoacid ferredoxin oxidoreductase subunit beta: U729_1761; pyruvate-ferredoxin/flavodoxin oxidoreductase: nifJ (U729_96). Alternatively: Pyruvate + CoA + Oxidized flavodoxin <=> Acetyl-CoA + CO2 + Reduced flavodoxin (R10866, EC 1.2.8.1). Catalysed by pyruvate-ferredoxin/flavodoxin oxidoreductase: nifJ.
(4) Enzyme N6-(dihydrolipoyl)lysine => Enzyme N6-(lipoyl)lysine. Enzyme N6-(dihydrolipoyl)lysine + NAD+ <=> Enzyme N6-(lipoyl)lysine + NADH + H+ (R07618, EC 1.8.1.4). Catalysed by dihydrolipoyl dehydrogenase: lpdA.

## Cysteine biosynthesis, serine => cysteine (module M00021, complete in this genome)
(1) L-Serine => O-Acetyl-L-serine. L-Serine + Acetyl-CoA <=> O-Acetyl-L-serine + CoA (R00586, EC 2.3.1.30). Catalysed by serine O-acetyltransferase: cysE (U729_358).
(2) O-Acetyl-L-serine + Hydrogen sulfide => L-Cysteine. O-Acetyl-L-serine + Hydrogen sulfide <=> L-Cysteine + Acetate (R00897, EC 2.5.1.47). Catalysed by cysteine synthase: cysK (U729_359).

## Phosphate acetyltransferase-acetate kinase pathway, acetyl-CoA => acetate (module M00579, complete in this genome)
(1) Acetyl-CoA <=> Acetyl phosphate. Acetyl-CoA + Orthophosphate <=> CoA + Acetyl phosphate (R00230, EC 2.3.1.8). Catalysed by phosphate acetyltransferase: pta (U729_2826); putative phosphotransacetylase: U729_807.
(2) Acetyl phosphate <=> Acetate. ATP + Acetate <=> ADP + Acetyl phosphate (R00315, EC 2.7.2.1). Catalysed by acetate kinase: ackA (U729_262), ackA (U729_2825).

## Reductive pentose phosphate cycle (Calvin cycle) (module M00165, partly present)
(1) CO2 + D-Ribulose 1,5-bisphosphate => 3-Phospho-D-glycerate. Reaction R00024. No gene is listed for this step.
(2) 3-Phospho-D-glycerate <=> 3-Phospho-D-glyceroyl phosphate. Reaction R01512 (U729_339), as in step 7 of module M00001.
(3) 3-Phospho-D-glyceroyl phosphate <=> D-Glyceraldehyde 3-phosphate. Reaction R01061 (gap), as in step 6 of module M00001.
(4) D-Glyceraldehyde 3-phosphate <=> Glycerone phosphate. Reaction R01015 (tpiA), as in step 5 of module M00001.
(5) D-Glyceraldehyde 3-phosphate + Glycerone phosphate <=> D-Fructose 1,6-bisphosphate. Reaction R01068 (fba), as in step 4 of module M00001.
(6) D-Fructose 1,6-bisphosphate => D-Fructose 6-phosphate. Reaction R00762. No gene is listed for this step.
(7) D-Fructose 6-phosphate + D-Glyceraldehyde 3-phosphate <=> D-Erythrose 4-phosphate + D-Xylulose 5-phosphate (R01067, EC 2.2.1.1). Catalysed by transketolase: U729_510, U729_511, U729_786, U729_787.
(8) D-Erythrose 4-phosphate + Glycerone phosphate => Sedoheptulose 1,7-bisphosphate. Sedoheptulose 1,7-bisphosphate <=> Glycerone phosphate + D-Erythrose 4-phosphate (R01829, EC 4.1.2.13). Catalysed by fructose-bisphosphate aldolase, class II: fba.
(9) From the product of step 7: D-Erythrose 4-phosphate + D-Fructose 6-phosphate <=> Sedoheptulose 7-phosphate + D-Glyceraldehyde 3-phosphate. Reaction R08575. No gene is listed for this step.
(10) From the product of step 8: Sedoheptulose 1,7-bisphosphate => Sedoheptulose 7-phosphate. Reaction R01845. No gene is listed for this step.
(11) Sedoheptulose 7-phosphate + D-Glyceraldehyde 3-phosphate <=> D-Ribose 5-phosphate + D-Xylulose 5-phosphate (R01641, EC 2.2.1.1). Catalysed by transketolase: U729_510, U729_511, U729_786, U729_787.
(12) D-Ribose 5-phosphate <=> D-Ribulose 5-phosphate (R01056, EC 5.3.1.6). Catalysed by ribose 5-phosphate isomerase B: rpiB (U729_1618).
(13) From the product of step 11: D-Xylulose 5-phosphate <=> D-Ribulose 5-phosphate. D-Ribulose 5-phosphate <=> D-Xylulose 5-phosphate (R01529, EC 5.1.3.1). Catalysed by ribulose-phosphate 3-epimerase: rpe (U729_2837).
(14) D-Ribulose 5-phosphate => D-Ribulose 1,5-bisphosphate. Reaction R01523. No gene is listed for this step.

## Semi-phosphorylative Entner-Doudoroff pathway, gluconate => glycerate-3P (module M00308, partly present)
(1) D-Gluconic acid => 2-Dehydro-3-deoxy-D-gluconate. Reaction R01538. No gene is listed for this step.
(2) 2-Dehydro-3-deoxy-D-gluconate => 2-Dehydro-3-deoxy-6-phospho-D-gluconate. ATP + 2-Dehydro-3-deoxy-D-gluconate <=> ADP + 2-Dehydro-3-deoxy-6-phospho-D-gluconate (R01541, EC 2.7.1.45). Catalysed by 2-dehydro-3-deoxygluconokinase: U729_2511, U729_2950.
(3) 2-Dehydro-3-deoxy-6-phospho-D-gluconate <=> D-Glyceraldehyde 3-phosphate + Pyruvate (R05605, EC 4.1.2.14). Catalysed by 2-dehydro-3-deoxyphosphogluconate aldolase / (4S)-4-hydroxy-2-oxoglutarate aldolase: eda (U729_2512), eda (U729_2951).
(4) D-Glyceraldehyde 3-phosphate <=> 3-Phospho-D-glyceroyl phosphate. Reaction R01061 (gap), as in step 6 of module M00001.
(5) 3-Phospho-D-glyceroyl phosphate <=> 3-Phospho-D-glycerate. Reaction R01512 (U729_339), as in step 7 of module M00001.

## Citrate cycle, first carbon oxidation, oxaloacetate => 2-oxoglutarate (module M00010, partly present)
(1) Oxaloacetate + Acetyl-CoA <=> Citrate. Reaction R00351. No gene is listed for this step.
(2) Citrate => Isocitrate. Citrate <=> cis-Aconitate + H2O (R01325, EC 4.2.1.3). Catalysed by aconitate hydratase: U729_1237. Then: Isocitrate <=> cis-Aconitate + H2O (R01900, EC 4.2.1.3). Catalysed by aconitate hydratase: U729_1237. Alternatively: Citrate <=> Isocitrate (R01324, EC 4.2.1.3). Catalysed by aconitate hydratase: U729_1237.
(3) Isocitrate => 2-Oxoglutarate. Isocitrate + NADP+ <=> Oxalosuccinate + NADPH + H+ (R01899, EC 1.1.1.42). Catalysed by isocitrate dehydrogenase: U729_1987. Then: Oxalosuccinate <=> 2-Oxoglutarate + CO2 (R00268, EC 1.1.1.42). Catalysed by isocitrate dehydrogenase: U729_1987. Alternatively: Isocitrate + NADP+ <=> 2-Oxoglutarate + CO2 + NADPH + H+ (R00267, EC 1.1.1.42). Catalysed by isocitrate dehydrogenase: U729_1987.

## Further reactions
  Acetyl-CoA => Malonyl-CoA. ATP + Acetyl-CoA + HCO3- <=> ADP + Orthophosphate + Malonyl-CoA (R00742, EC 6.4.1.2). Catalysed by acetyl-CoA carboxylase, biotin carboxylase subunit: accC (U729_2536); acetyl-CoA carboxylase carboxyl transferase subunit alpha: accA (U729_2538); acetyl-CoA carboxylase carboxyl transferase subunit beta: accD (U729_2537); acetyl-CoA carboxylase biotin carboxyl carrier protein: accB (U729_2534).
  Fumarate <=> (S)-Malate. (S)-Malate <=> Fumarate + H2O (R01082, EC 4.2.1.2). Catalysed by fumarate hydratase subunit alpha: U729_1385; fumarate hydratase subunit beta: U729_1386.
  Crotonoyl-CoA <=> (S)-3-Hydroxybutanoyl-CoA. (S)-3-Hydroxybutanoyl-CoA <=> Crotonoyl-CoA + H2O (R03026, EC 4.2.1.150). Catalysed by short-chain-enoyl-CoA hydratase: U729_1463.
  Acetoacetyl-CoA <=> Acetyl-CoA. 2 Acetyl-CoA <=> CoA + Acetoacetyl-CoA (R00238, EC 2.3.1.9). Catalysed by acetyl-CoA C-acetyltransferase: thlA (U729_1621).
  Pyruvate => Phosphoenolpyruvate. ATP + Pyruvate + Orthophosphate <=> AMP + Phosphoenolpyruvate + Diphosphate (R00206, EC 2.7.9.1). Catalysed by pyruvate, orthophosphate dikinase: ppdK (U729_29).
  Succinyl-CoA <=> 2-Oxoglutarate. 2 Reduced ferredoxin + Succinyl-CoA + CO2 + 2 H+ <=> 2 Oxidized ferredoxin + 2-Oxoglutarate + CoA (R01197, EC 1.2.7.11, 1.2.7.3). Catalysed by 2-oxoglutarate/2-oxoacid ferredoxin oxidoreductase subunit alpha: U729_1762; 2-oxoglutarate/2-oxoacid ferredoxin oxidoreductase subunit beta: U729_1761.
  Hydrogen peroxide => Oxygen. 2 Hydrogen peroxide <=> Oxygen + 2 H2O (R00009, EC 1.11.1.6). Catalysed by catalase: katA (U729_265), katA (U729_276).
  Glyoxylate + L-Glutamate => 2-Oxoglutarate + Glycine. Glycine + 2-Oxoglutarate <=> Glyoxylate + L-Glutamate (R00372, EC 2.6.1.44). Catalysed by alanine-glyoxylate transaminase / (R)-3-amino-2-methylpropionate-pyruvate transaminase: U729_2097.
  Glyoxylate => Glycine. L-Alanine + Glyoxylate <=> Pyruvate + Glycine (R00369, EC 2.6.1.44). Catalysed by alanine-glyoxylate transaminase / (R)-3-amino-2-methylpropionate-pyruvate transaminase: U729_2097.
  Glycine => L-Serine. 5,10-Methylenetetrahydrofolate + Glycine + H2O <=> Tetrahydrofolate + L-Serine (R00945, EC 2.1.2.1). Catalysed by glycine hydroxymethyltransferase: U729_2937.
  Glycine => Ammonia. Glycine + Tetrahydrofolate + NAD+ <=> 5,10-Methylenetetrahydrofolate + Ammonia + CO2 + NADH + H+ (R01221, EC 1.4.1.27). Catalysed by dihydrolipoyl dehydrogenase: lpdA.
  D-Glucono-1,5-lactone 6-phosphate => 6-Phospho-D-gluconate. D-Glucono-1,5-lactone 6-phosphate + H2O <=> 6-Phospho-D-gluconate (R02035, EC 3.1.1.31). Catalysed by 6-phosphogluconolactonase: U729_155.
  Formate + Tetrahydrofolate => 10-Formyltetrahydrofolate. Tetrahydrofolate + Formate + ATP <=> ADP + Orthophosphate + 10-Formyltetrahydrofolate (R00943, EC 6.3.4.3). Catalysed by formate--tetrahydrofolate ligase: U729_1282.
  10-Formyltetrahydrofolate => 5,10-Methenyltetrahydrofolate. 5,10-Methenyltetrahydrofolate + H2O <=> 10-Formyltetrahydrofolate + H+ (R01655, EC 3.5.4.9). Catalysed by methylenetetrahydrofolate dehydrogenase (NADP+) / methenyltetrahydrofolate cyclohydrolase: U729_2662; methenyltetrahydrofolate cyclohydrolase: U729_2879.
  5,10-Methenyltetrahydrofolate => 5,10-Methylenetetrahydrofolate. 5,10-Methylenetetrahydrofolate + NADP+ <=> 5,10-Methenyltetrahydrofolate + NADPH (R01220, EC 1.5.1.5). Catalysed by methylenetetrahydrofolate dehydrogenase (NADP+) / methenyltetrahydrofolate cyclohydrolase: U729_2662.
  5,10-Methylenetetrahydrofolate => 5-Methyltetrahydrofolate. 5-Methyltetrahydrofolate + NAD+ <=> 5,10-Methylenetetrahydrofolate + NADH + H+ (R07168, EC 1.5.1.54). Catalysed by methylenetetrahydrofolate reductase (NADH): metF (U729_1921).
  Propanoyl-CoA => Propenoyl-CoA. Electron-transferring flavoprotein + Propanoyl-CoA <=> Reduced electron-transferring flavoprotein + Propenoyl-CoA (R04432, EC 1.3.8.1). Catalysed by butyryl-CoA dehydrogenase: U729_1464.
  Dihydrolipoylprotein => Lipoylprotein. Dihydrolipoylprotein + NAD+ <=> Lipoylprotein + NADH + H+ (R03815, EC 1.8.1.4). Catalysed by dihydrolipoyl dehydrogenase: lpdA.
  3-Phospho-D-glycerate => 3-Phosphonooxypyruvate. 3-Phospho-D-glycerate + NAD+ <=> 3-Phosphonooxypyruvate + NADH + H+ (R01513, EC 1.1.1.95). Catalysed by D-3-phosphoglycerate dehydrogenase / 2-oxoglutarate reductase: U729_923.
  D-Ribose 5-phosphate <=> 5-Phospho-alpha-D-ribose 1-diphosphate. ATP + D-Ribose 5-phosphate <=> AMP + 5-Phospho-alpha-D-ribose 1-diphosphate (R01049, EC 2.7.6.1). Catalysed by ribose-phosphate pyrophosphokinase: prs (U729_1258), prs (U729_235).
  Butanoyl-CoA => Crotonoyl-CoA. Butanoyl-CoA + FAD <=> FADH2 + Crotonoyl-CoA (R01175, EC 1.3.8.1). Catalysed by butyryl-CoA dehydrogenase: U729_1464.
  (S)-3-Hydroxybutanoyl-CoA <=> Acetoacetyl-CoA. (S)-3-Hydroxybutanoyl-CoA + NADP+ <=> Acetoacetyl-CoA + NADPH + H+ (R01976, EC 1.1.1.157). Catalysed by 3-hydroxybutyryl-CoA dehydrogenase: U729_1467.
  D-Glyceraldehyde 3-phosphate => 3-Phospho-D-glycerate. D-Glyceraldehyde 3-phosphate + NADP+ + H2O <=> 3-Phospho-D-glycerate + NADPH + H+ (R01058, EC 1.2.1.9). Catalysed by glyceraldehyde-3-phosphate dehydrogenase (NADP+): gapN (U729_1402), U729_1747.
  2-Oxoglutarate => Succinyl-CoA. 2-Oxoglutarate + CoA + NAD+ <=> Succinyl-CoA + CO2 + NADH + H+ (R08549, EC 1.2.1.105). Catalysed by dihydrolipoyl dehydrogenase: lpdA.
  alpha-D-Glucose 6-phosphate <=> beta-D-Fructose 6-phosphate (R02740, EC 5.3.1.9). Catalysed by glucose-6-phosphate isomerase: pgi.
  L-Serine => Ammonia + Pyruvate. L-Serine <=> Pyruvate + Ammonia (R00220, EC 4.3.1.17, 4.3.1.19). Catalysed by L-serine dehydratase: sdaAA (U729_390), sdaAB (U729_391); threonine dehydratase: ilvA (U729_1800).

## Modules complete in this genome
  Cysteine biosynthesis, serine => cysteine (M00021)
  Glycolysis, core module involving three-carbon compounds (M00002)
  PRPP biosynthesis, ribose-5P => PRPP (M00005)
  Glycolysis (Embden-Meyerhof pathway), glucose => pyruvate (M00001)
  Phosphate acetyltransferase-acetate kinase pathway, acetyl-CoA => acetate (M00579)
  Pyruvate oxidation, pyruvate => acetyl-CoA (M00307)
